AGORA2 Streptococcus agalactiae FSL S3 654: Tryptophan metabolism
Organism: Streptococcus agalactiae FSL S3 654
6 reactions and 4 genes.

reaction | equation | compartment | EC | gene rule | PMID
5HLTDL: 5-Hydroxy-L-Tryptophan Decarboxy-Lyase | 5-hydroxy-L-tryptophan + proton → Carbon dioxide + Serotonin | cytosol | 4.1.1.28 | SAG0009_RS0111000 or WP_000019272.1 | -
5HXKYNDCL: 5-Hydroxykynurenamine Decarboxy-Lyase | 5-hydroxykynurenine + proton → 5-Hydroxykynurenamine + Carbon dioxide | cytosol | 4.1.1.28 | WP_000019272.1 or SAG0009_RS0111000 | -
ACACT1r: Acetyl Coenzyme A C-Acetyltransferase | 2 Acetyl-CoA ⇌ Acetoacetyl-CoA + Coenzyme A | cytosol | 2.3.1.9 | - | -
FEDHPNTOR: 5-(2-Formylethyl)-4,6-dihydroxypicolinate: NADP+ Oxidoreductase | 5-(beta-Formylethyl)-4,6-dihydroxypicolinate + Water + Nicotinamide adenine dinucleotide phosphate ⇌ 5-(beta-Carboxyethyl)-4,6-dihydroxypicolinate + 2 proton + Nicotinamide adenine dinucleotide phosphate - reduced | cytosol | - | SAG0009_RS0101020 or WP_000542446.1 | -
FEDHPOR: 5-(2-Formylethyl)-4,6-dihydroxypicolinate: NAD+ Oxidoreductase | 5-(beta-Formylethyl)-4,6-dihydroxypicolinate + Water + Nicotinamide adenine dinucleotide ⇌ 5-(beta-Carboxyethyl)-4,6-dihydroxypicolinate + 2 proton + Nicotinamide adenine dinucleotide - reduced | cytosol | - | WP_000542446.1 or SAG0009_RS0101020 | -
LTDCL: L-Tryptophan Decarboxy-Lyase | proton + L-tryptophan → Carbon dioxide + Tryptamine | cytosol | 4.1.1.28 | SAG0009_RS0111000 or WP_000019272.1 | -